Prokaryote_Universal (emmamglass/reconstructor): quercetin sulfate biosynthesis
Organism: an organism or community that the file does not name
5 reactions.
The model file names no subsystems; reactions are grouped by the subsystem or pathway that their identifiers have in BiGG, VMH, KEGG or MetaCyc, so a group may be only a fragment of its pathway.

- 3-phosphoadenylylsulfate + Quercetin 3,4',7-trissulfate -> Adenosine 3-5-bisphosphate + H+ + quercetin 3 3',4',7-tetrasulfate in the cytosol. RXN-10131, no gene assigned.
- 3-phosphoadenylylsulfate + Quercetin 3,3',7-trissulfate -> Adenosine 3-5-bisphosphate + H+ + quercetin 3 3',4',7-tetrasulfate in the cytosol. RXN-10132, no gene assigned.
- 3-phosphoadenylylsulfate + Isorhamnetin -> Adenosine 3-5-bisphosphate + H+ + 3' methylquercetin 3-sulphate in the cytosol. RXN-10138, no gene assigned.
- 3-phosphoadenylylsulfate + 3' methylquercetin 3-sulphate -> Adenosine 3-5-bisphosphate + H+ + isorhamnetin 3, 4'-bisulfate in the cytosol. RXN-10244, no gene assigned.
- 3-phosphoadenylylsulfate + Quercetin 3,3',7-trissulfate -> Adenosine 3-5-bisphosphate + H+ + quercetin 3 3',4',7-tetrasulfate in the cytosol. RXN-10132, no gene assigned.